One subsystem of AGORA2 Alloscardovia omnicolens DSM 21503, a genome-scale metabolic model of Alloscardovia omnicolens DSM 21503, version 2.01: 6 reactions and 5 genes.

1. arabinotriose arabinosidase, EC 3.2.1.55
   Arabinotriose + 2 Water → 3 L-arabinose  (extracellular space)
   Genes: arfA
   MetaNetX MNXR80461

2. a-galactosidase (stachyose), EC 3.2.1.22
   Water + Stachyose ⇌ D-Galactose + Raffinose  (cytosol)
   Genes: G464_RS0102980
   MetaNetX MNXR35877

3. Raffinose galactohydrolase, EC 3.2.1.22
   Water + Raffinose → D-Galactose + Sucrose  (cytosol)
   Genes: G464_RS0102980
   MetaNetX MNXR32322

4. sucrose hydrolyzing enzyme, EC 3.2.1.26
   Water + Sucrose → D-Fructose + D-glucose  (cytosol)
   Genes: G464_RS0104200
   MetaNetX MNXR93687

5. raffinose hydrolyzing enzyme, EC 3.2.1.26
   Water + Raffinose → D-Fructose + Melibiose  (cytosol)
   Genes: G464_RS08340 or G464_RS0100575
   MetaNetX MNXR84097

6. a-galactosidase (melibiose), EC 3.2.1.22
   Water + Melibiose → D-Galactose + D-glucose  (cytosol)
   Genes: G464_RS0102980
   MetaNetX MNXR93706

Subsystem: Plant polysaccharide degradation